One subsystem of Clostridium butyricum E4 str. BoNT E BL5262 (cgj-tang/MAMBO_MCMC_run), a genome-scale metabolic model of Clostridium butyricum E4 str. BoNT E BL5262: 5 reactions and 2 genes.
The model file names no subsystems; reactions are grouped by the subsystem or pathway that their identifiers have in BiGG, VMH, KEGG or MetaCyc, so a group may be only a fragment of its pathway.

reaction | equation | compartment | EC | gene rule | PMID
4-hydroxy-3-methylbut-2-enyl diphosphate reductase (NADP), reversible | 1-hydroxy-2-methyl-2-(E)-butenyl 4-diphosphate + H+ + NADPH <=> Dimethylallyl diphosphate + H2O + NADP+ | cytosol | 1.17.1.2 | g.2662.peg.1407 | -
1-deoxy-D-xylulose reductoisomerase, reversible | 1-deoxy-D-xylulose 5-phosphate + H+ + NADPH <=> 2-C-methyl-D-erythritol 4-phosphate + NADP+ | cytosol | 1.1.1.267 | g.2662.peg.2308 | -
isopentenyl-diphosphateNAD(P)+ oxidoreductase | 1-hydroxy-2-methyl-2-(E)-butenyl 4-diphosphate + H+ + NADPH => H2O + Isopentenyl diphosphate + NADP+ | cytosol | 1.17.1.2 | g.2662.peg.1407 | -
all-trans-Heptaprenyltransferase | all-trans-Heptaprenyl diphosphate + Isopentenyl diphosphate => all-trans-Octaprenyl diphosphate + Diphosphate | cytosol | 2.5.1.90 | - | -
Hexaprenyl-pyrophosphate-synthase | Farnesyl diphosphate + 3 Isopentenyl diphosphate => all-trans-Hexaprenyl diphosphate + 3 Diphosphate | cytosol | 2.5.1.83 | - | -

Genes: g.2662.peg.1407, g.2662.peg.2308

Subsystem: Terpenoid backbone biosynthesis